One subsystem of AGORA2 Fusobacterium nucleatum subsp animalis D11, a genome-scale metabolic model of Fusobacterium nucleatum subsp animalis D11, version 2.01: 7 reactions and 9 genes.

- D-Glutamate <-> L-glutamate in the cytosol. glutamate racemase (EC 5.1.1.3), encoded by 556264.3.938.peg or 556264.3.986.peg. MetaNetX MNXR31606.
- 2-Oxoglutarate + L-alanine <-> L-glutamate + Pyruvate in the cytosol. L-Alanine Transaminase (EC 2.6.1.2), encoded by 556264.3.948.peg. Rhea 19456; KEGG R00258; MetaNetX MNXR95698.
- ATP + L-glutamate + Ammonium -> ADP + L-glutamine + H+ + phosphate in the cytosol. Glutamine Synthetase (EC 6.3.1.2), encoded by 556264.3.1367_19.peg or 556264.3.1368_19.peg. Rhea 16172; KEGG R00253; MetaNetX MNXR100024.
- L-glutamine + H2O -> L-glutamate + Ammonium in the cytosol. glutaminase (EC 1.4.1.13, 1.4.7.1, 3.5.1.2, 3.5.1.38, 4.3.3.6, 6.3.4.2, 6.3.5.2, 6.3.5.4, 6.3.5.5), encoded by 556264.3.480.peg. Rhea 15892; KEGG R00256; MetaNetX MNXR100030.
- L-glutamate + H+ -> 4-Aminobutanoate + CO2 in the cytosol. Glutamate Decarboxylase (EC 4.1.1.15), encoded by 556264.3.peg.791. Rhea 17788; KEGG R00261; MetaNetX MNXR95942.
- L-glutamate + H2O + NAD+ -> 2-Oxoglutarate + H+ + NADH + Ammonium in the cytosol. glutamate dehydrogenase (NAD) (EC 1.4.1.4), encoded by 556264.3.316_6.peg. MetaNetX MNXR82979.
- L-glutamate + H2O + NADP+ <-> 2-Oxoglutarate + H+ + NADPH + Ammonium in the cytosol. glutamate dehydrogenase (NADP) (EC 1.4.1.4), encoded by 556264.3.316_2.peg. MetaNetX MNXR82980.

Genes: 556264.3.948.peg, 556264.3.1367_19.peg, 556264.3.1368_19.peg, 556264.3.peg.791, 556264.3.316_6.peg, 556264.3.316_2.peg, 556264.3.480.peg, 556264.3.938.peg, 556264.3.986.peg

Subsystem: Glutamate metabolism